One subsystem of Gut microbiome atlas model msp_0315, a genome-scale metabolic model of Firmicutes bacterium CAG:145 (metagenomic species pangenome msp_0315): 22 reactions.
The model file names no subsystems; reactions are grouped by the subsystem or pathway that their identifiers have in BiGG, VMH, KEGG or MetaCyc, so a group may be only a fragment of its pathway.

- Oxaloacetate + GTP + H+ -> CO2 + GDP + Phosphoenolpyruvate in the cytosol. GTP:oxaloacetate carboxy-lyase (transphosphorylating) (EC 4.1.1.32), no gene assigned.
- ADP + Phosphoenolpyruvate -> ATP + Pyruvate in the cytosol. ATP:pyruvate O2-phosphotransferase (EC 2.7.1.40), no gene assigned.
- Pyruvate + TPP + H+ -> CO2 + 2-Hydroxyethyl-ThPP in the cytosol. pyruvate:thiamin diphosphate acetaldehydetransferase (EC 1.2.4.1, 2.2.1.6, 4.1.1.1), no gene assigned.
- Lipoamide + 2-Hydroxyethyl-ThPP -> TPP + S-Acetyldihydrolipoamide in the cytosol. 2-(alpha-Hydroxyethyl)thiamine diphosphate:lipoamide (EC 1.2.4.1), no gene assigned.
- Acetyl-CoA + Dihydrolipoamide <-> CoA + S-Acetyldihydrolipoamide in the cytosol. acetyl-CoA:enzyme N6-(dihydrolipoyl)lysine S-acetyltransferase (EC 2.3.1.12), no gene assigned.
- NADH + Pyruvate + H+ -> NAD + L-Lactate in the cytosol. (S)-Lactate:NAD+ oxidoreductase (EC 1.1.1.27), no gene assigned.
- CoA + Pyruvate + 2 Oxidizedferredoxin -> CO2 + Acetyl-CoA + 2 H+ + 2 Reducedferredoxin in the cytosol. pyruvate:ferredoxin 2-oxidoreductase (CoA-acetylating) (EC 1.2.7.1), no gene assigned.
- 2-Phospho-D-glycerate <-> H2O + Phosphoenolpyruvate in the cytosol. 2-Phospho-D-glycerate hydro-lyase (EC 4.2.1.11), no gene assigned.
- Oxaloacetate + H+ + ITP -> CO2 + Phosphoenolpyruvate + IDP in the cytosol. ITP:oxaloacetate carboxy-lyase (transphosphorylating) (EC 4.1.1.32), no gene assigned.
- NAD + Ethanol <-> NADH + H+ + Acetaldehyde in the cytosol. Ethanol:NAD+ oxidoreductase (EC 1.1.1.1, 1.1.1.71), no gene assigned.
- H2O + NAD + Acetaldehyde -> NADH + Acetate + 2 H+ in the cytosol. Acetaldehyde:NAD+ oxidoreductase (EC 1.2.1.3, 1.2.1.5), no gene assigned.
- Glucose-1-phosphate <-> D-glucose-6-phosphate in the cytosol. alpha-D-Glucose 1-phosphate 1,6-phosphomutase (EC 5.4.2.2, 5.4.2.5), no gene assigned.
- D-glucose-6-phosphate <-> beta-D-Glucose 6-phosphate in the cytosol. alpha-D-Glucose 6-phosphate ketol-isomerase (EC 5.1.3.15, 5.3.1.9), no gene assigned.
- beta-D-Glucose 6-phosphate <-> D-fructose-6-phosphate in the cytosol. beta-D-Glucose 6-phosphate ketol-isomerase (EC 5.3.1.9), no gene assigned.
- Glyceraldehyde3-phosphate <-> Glycerone-phosphate in the cytosol. D-Glyceraldehyde-3-phosphate ketol-isomerase (EC 5.3.1.1), no gene assigned.
- H2O + NADP + Glyceraldehyde3-phosphate -> NADPH + 2 H+ + 3-Phosphoglycerate in the cytosol. D-glyceraldehyde 3-phosphate:NADP+ oxidoreductase (EC 1.2.1.9), no gene assigned.
- 2-Phospho-D-glycerate <-> 3-Phosphoglycerate in the cytosol. 2-Phospho-D-glycerate 2,3-phosphomutase (EC 5.4.2.1, 5.4.2.4), no gene assigned.
- NAD + Phosphate + Glyceraldehyde3-phosphate <-> NADH + 1,3-Bisphospho-D-glycerate in the cytosol. D-Glyceraldehyde-3-phosphate:NAD+ oxidoreductase(phosphorylating) (EC 1.2.1.12, 1.2.1.13, 1.2.1.59), no gene assigned.
- ADP + 1,3-Bisphospho-D-glycerate -> ATP + H+ + 3-Phosphoglycerate in the cytosol. ATP:3-phospho-D-glycerate 1-phosphotransferase (EC 2.7.2.3), no gene assigned.
- ATP + beta-D-Glucose -> ADP + beta-D-Glucose 6-phosphate in the cytosol. ATP:D-glucose 6-phosphotransferase (EC 2.7.1.1, 2.7.1.2), no gene assigned.
- H2O + Arbutin-6P -> Quinol + beta-D-Glucose 6-phosphate in the cytosol. Arbutin 6-phosphate glucohydrolase (EC 3.2.1.86), no gene assigned.
- H2O + Salicin-6P -> beta-D-Glucose 6-phosphate + Saligenin in the cytosol. Salicin 6-phosphate glucohydrolase (EC 3.2.1.86), no gene assigned.

Subsystem: Glycolysis / Gluconeogenesis